Organism: Homo sapiens
Category: Metabolic

Description
A triglyceride (TG, triacylglycerol, TAG, or triacylglyceride) is an ester derived from glycerol and three fatty acids. Triglycerides are the main constituents of body fat in humans and other animals, as well as vegetable fat. They are also present in the blood to enable the bidirectional transference of adipose fat and blood glucose from the liver, and are a major component of human skin oils. (Wikipedia) De novo biosynthesis of triglycerides is also known as the phosphatidic acid pathway, and it is mainly associated with the liver and adipose tissue. All membrane-localized enzymes are coloured dark green in the image. First, dihydroxyacetone phosphate (or glycerone phosphate) from glycolysis is used by the cytosolic enzyme glycerol-3-phosphate dehydrogenase [NAD(+)] to synthesize sn-glycerol 3-phosphate. Second, the mitochondrial outer membrane enzyme glycerol-3-phosphate acyltransferase esterifies an acyl-group to the sn-1 position of sn-glycerol 3-phosphate to form 1-acyl-sn-glycerol 3-phosphate (lysophosphatidic acid or LPA). The next three steps are localized to the endoplasmic reticulum membrane. The enzyme 1-acyl-sn-glycerol-3-phosphate acyltransferase converts LPA into phosphatidic acid (1,2-diacyl-sn-glycerol 3-phosphate) by esterifying an acyl-group to the sn-2 position of the glycerol backbone. Next, magnesium-dependent phosphatidate phosphatase catalyzes the conversion of phosphatidic acid into diacylglycerol. Last, the enzyme diacylglycerol O-acyltransferase synthesizes triacylglycerol from diacylglycerol and a fatty acyl-CoA.

Proteins
Glycerol-3-phosphate acyltransferase 1, mitochondrial (GPAM, Q9HCL2); Glycerol-3-phosphate dehydrogenase [NAD(+)], cytoplasmic (GPD1, P21695); 1-acyl-sn-glycerol-3-phosphate acyltransferase alpha (AGPAT1, Q99943); Diacylglycerol O-acyltransferase 1 (DGAT1, O75907); Phosphatidate phosphatase LPIN1 (LPIN1, Q14693)

Metabolites
Anteisotridecanoyl-CoA; Coenzyme A; DG(i-22:0/14:0/0:0); Dihydroxyacetone phosphate; Glycerol 3-phosphate; Hydrogen Ion; Isodocosanoyl-CoA; LPA(i-22:0/0:0); NAD; NADH; PA(i-22:0/14:0); Phosphate; TG(i-22:0/14:0/a-13:0); Tetradecanoyl-CoA; Water

Reactions
1. NADH + Dihydroxyacetone phosphate + Hydrogen Ion => NAD + Glycerol 3-phosphate; catalysed by Glycerol-3-phosphate dehydrogenase [NAD(+)], cytoplasmic (GPD1)
2. Isodocosanoyl-CoA + Glycerol 3-phosphate => Coenzyme A + LPA(i-22:0/0:0); catalysed by Glycerol-3-phosphate acyltransferase 1, mitochondrial (GPAM)
3. LPA(i-22:0/0:0) + Tetradecanoyl-CoA => Coenzyme A + PA(i-22:0/14:0); catalysed by 1-acyl-sn-glycerol-3-phosphate acyltransferase alpha (AGPAT1)
4. PA(i-22:0/14:0) + Water => DG(i-22:0/14:0/0:0) + Phosphate; catalysed by Phosphatidate phosphatase LPIN1 (LPIN1)
5. DG(i-22:0/14:0/0:0) + Anteisotridecanoyl-CoA => Coenzyme A + TG(i-22:0/14:0/a-13:0); catalysed by Diacylglycerol O-acyltransferase 1 (DGAT1)

Linked pathways
Glycolysis via Dihydroxyacetone phosphate

References
PMID 18238778, PMID 21873652, PMID 16214399, PMID 8944226, PMID 24549054, PMID 7772607, PMID 14702039, PMID 17974005

Pathway: De Novo Triacylglycerol Biosynthesis TG(i-22:0/14:0/a-13:0) (SMP0041679, PW042583)